One subsystem of M_xanthus_model_V5_2 (BondonMickael/M_xanthus-E_coli-Predation), a genome-scale metabolic model of an organism or community that the file does not name: 21 reactions and 40 genes.
The model file names no subsystems; reactions are grouped by the subsystem or pathway that their identifiers have in BiGG, VMH, KEGG or MetaCyc, so a group may be only a fragment of its pathway.

1. 2-(alpha-Hydroxyethyl)thiamine diphosphate:lipoamide, EC 1.2.4.1
   2-Hydroxyethyl-ThPP + Lipoamide <-> S-Acetyldihydrolipoamide + TPP  (cytosol)
   Genes: MXAN_2666 and MXAN_2667

2. acetyl-CoA:enzyme N6-(dihydrolipoyl)lysine S-acetyltransferase, EC 2.3.1.12
   S-Acetyldihydrolipoamide + CoA -> Acetyl-CoA + Dihydrolipoamide  (cytosol)
   Genes: MXAN_1924 and MXAN_2668

3. Acetate:CoA ligase (ADP-forming), EC 6.2.1.13
   Acetyl-CoA + ADP + Phosphate -> Acetate + ATP + CoA  (cytosol)
   Genes: MXAN_4576

4. Acetate:CoA ligase (AMP-forming), EC 6.2.1.1
   Acetate + ATP + CoA -> Acetyl-CoA + AMP + PPi  (cytosol)
   Genes: MXAN_5856 and MXAN_0949 and MXAN_2570

5. pyruvate:thiamin diphosphate acetaldehydetransferase (decarboxylating) [c], EC 2.2.1.6, 1.2.4.1, 4.1.1.1
   2-Hydroxyethyl-ThPP + CO2 <-> H+ + Pyruvate + TPP  (cytosol)
   Genes: MXAN_2666 and MXAN_2667

6. D-Glyceraldehyde-3-phosphate:NAD+ oxidoreductase(phosphorylating), EC 1.2.1.12, 1.2.1.59
   Glyceraldehyde3-phosphate + NAD + Phosphate <-> 1,3-Bisphospho-D-glycerate + H+ + NADH  (cytosol)
   Genes: MXAN_2815

7. ATP:3-phospho-D-glycerate 1-phosphotransferase, EC 2.7.2.3
   3-Phosphoglycerate + ATP <-> 1,3-Bisphospho-D-glycerate + ADP  (cytosol)
   Genes: MXAN_2816

8. 3-Phospho-D-glyceroyl phosphate phosphohydrolase, EC 3.6.1.7
   1,3-Bisphospho-D-glycerate + H2O -> 3-Phosphoglycerate + H+ + Phosphate  (cytosol)
   Genes: MXAN_5638

9. 2-Phospho-D-glycerate 2,3-phosphomutase, EC 5.4.2.1, 5.4.2.11, 5.4.2.12
   2-Phospho-D-glycerate <-> 3-Phosphoglycerate  (cytosol)
   Genes: MXAN_5529 or MXAN_5529 or MXAN_1236

10. GTP:oxaloacetate carboxy-lyase (adding GTP;phosphoenolpyruvate-forming) [c], EC 4.1.1.32
   GTP + Oxaloacetate -> CO2 + GDP + Phosphoenolpyruvate  (cytosol)
   Genes: MXAN_1264

11. ATP:pyruvate 2-O-phosphotransferase [c], EC 2.7.1.40
   ADP + H+ + Phosphoenolpyruvate -> ATP + Pyruvate  (cytosol)
   Genes: MXAN_3514 and MXAN_6299

12. 2-phospho-D-glycerate hydro-lyase (phosphoenolpyruvate-forming) [c], EC 4.2.1.11
   2-Phospho-D-glycerate <-> H2O + Phosphoenolpyruvate  (cytosol)
   Genes: MXAN_4451

13. D-glyceraldehyde-3-phosphate aldose-ketose-isomerase [c], EC 5.3.1.1
   Glyceraldehyde3-phosphate <-> Glycerone-phosphate  (cytosol)
   Genes: MXAN_2817

14. glycogen synthase (ADPGlc), EC 2.4.1.21
   ADPglucose + glycogen(n-1) -> ADP + Glycogen + H+  (cytosol)
   Genes: MXAN_1296

15. Ethanol:NAD+ oxidoreductase, EC 1.1.1.1, 1.1.1.71
   Ethanol + NAD <-> Acetaldehyde + H+ + NADH  (cytosol)
   Genes: MXAN_0456 and MXAN_7323 and MXAN_5629 and MXAN_2314 and MXAN_6791 and MXAN_2282 and MXAN_4266 and MXAN_2881

16. Acetaldehyde:NAD+ oxidoreductase, EC 1.2.1.3, 1.2.1.5
   Acetaldehyde + H2O + NAD -> Acetate + 2 H+ + NADH  (cytosol)
   Genes: MXAN_0625 and MXAN_6986 and MXAN_2841 and MXAN_7391 and MXAN_5040 and MXAN_0626 and MXAN_2844

17. alpha-D-Glucose 1-phosphate 1,6-phosphomutase, EC 5.4.2.2, 5.4.2.5
   Glucose-1-phosphate <-> D-glucose-6-phosphate  (cytosol)
   Genes: MXAN_6499 and MXAN_4888

18. D-glucose-6-phosphate aldose-ketose-isomerase [c], EC 5.3.1.9
   D-glucose-6-phosphate <-> D-fructose-6-phosphate  (cytosol)
   Genes: MXAN_6908

19. D-glucose 1-epimerase [c], EC 5.1.3.3
   D-Glucose <-> beta-D-Glucose  (cytosol)
   Genes: MXAN_5892

20. ATP:alpha-D-glucose 6-phosphotransferase, EC 2.7.1.2, 2.7.1.1
   alpha-D-Glucose + ATP <-> ADP + alpha-D-Glucose 6-phosphate + H+  (cytosol)
   Genes: MXAN_6497 and MXAN_1039

21. phosphoglucose mutase [c], EC 5.4.2.2
   Glucose-1-phosphate <-> alpha-D-Glucose 6-phosphate  (cytosol)
   Genes: MXAN_6499 and MXAN_4888

Genes: MXAN_2666, MXAN_2667, MXAN_4576, MXAN_3514, MXAN_6299, MXAN_2815, MXAN_0625, MXAN_6986, MXAN_2841, MXAN_7391, MXAN_5040, MXAN_0626, MXAN_2844, MXAN_1264, MXAN_2817, MXAN_1296, MXAN_1924, MXAN_2668, MXAN_2816, MXAN_5529, MXAN_1236, MXAN_5638, MXAN_0456, MXAN_7323, MXAN_5629, MXAN_2314, MXAN_6791, MXAN_2282, MXAN_4266, MXAN_2881, MXAN_4451, MXAN_5856, MXAN_0949, MXAN_2570, MXAN_6499, MXAN_4888, MXAN_6908, MXAN_5892, MXAN_6497, MXAN_1039

Subsystem: Glycolysis / Gluconeogenesis